YT_bin_6_pep (JianfengLiu1/Biohydrogen_GEMs_iMeta): Glycolysis / Gluconeogenesis
Organism: an organism or community that the file does not name
13 reactions and 14 genes.
The model file names no subsystems; reactions are grouped by the subsystem or pathway that their identifiers have in BiGG, VMH, KEGG or MetaCyc, so a group may be only a fragment of its pathway.

reaction | equation | compartment | EC | gene rule | PMID
Enolase | D-Glycerate 2-phosphate <=> H2O + Phosphoenolpyruvate | cytosol | 4.2.1.11 | YT_bin_6_GM000419 | -
Aldose 1-epimerase (glucose) | D-Glucose (glc__bD_c) <=> D-Glucose (glc__D_c) | cytosol | - | YT_bin_6_GM001095 | -
Hexokinase (D-glucose:ATP) | ATP + D-Glucose => ADP + D-Glucose 6-phosphate + H+ | cytosol | 2.7.1.1, 2.7.1.2 | YT_bin_6_GM000132 or YT_bin_6_GM000915 | -
Glucose-6-phosphate isomerase | D-Glucose 6-phosphate <=> D-Fructose 6-phosphate | cytosol | 5.3.1.9 | YT_bin_6_GM000602 | -
Phosphofructokinase | ATP + D-Fructose 6-phosphate => ADP + D-Fructose 1,6-bisphosphate + H+ | cytosol | 2.7.1.11 | YT_bin_6_GM000800 or YT_bin_6_GM001374 | -
Fructose-bisphosphate aldolase | D-Fructose 1,6-bisphosphate <=> Dihydroxyacetone phosphate + Glyceraldehyde 3-phosphate | cytosol | 4.1.2.13 | YT_bin_6_GM000207 | -
Triose-phosphate isomerase | Dihydroxyacetone phosphate <=> Glyceraldehyde 3-phosphate | cytosol | 5.3.1.1 | YT_bin_6_GM000335 | -
Glyceraldehyde-3-phosphate dehydrogenase | Glyceraldehyde 3-phosphate + NAD+ + Phosphate <=> 3-Phospho-D-glyceroyl phosphate + H+ + NADH | cytosol | 1.2.1.12, 1.2.1.59 | YT_bin_6_GM000196 | -
Phosphoglycerate kinase | 3-Phospho-D-glycerate + ATP <=> 3-Phospho-D-glyceroyl phosphate + ADP | cytosol | 2.7.2.3 | YT_bin_6_GM000335 | -
Glucose-6-phosphateisomerase,glycosome | Alpha-D-glucose 6 phosphate <=> D-Fructose 6-phosphate | cytosol | - | YT_bin_6_GM000602 | -
Glucose-1-phosphate adenylyltransferase | ATP + D-Glucose 1-phosphate + H+ => ADPglucose + Diphosphate | cytosol | 2.7.7.27 | YT_bin_6_GM000544 or YT_bin_6_GM000545 | -
Glucokinase/hexokinase (glc-A) | ATP + Alpha D-glucose => ADP + Alpha-D-glucose 6 phosphate + H+ | cytosol | - | YT_bin_6_GM000915 | -
Phosphoglycerate mutase | D-Glycerate 2-phosphate <=> 3-Phospho-D-glycerate | cytosol | 5.4.2.1, 5.4.2.11, 5.4.2.12 | YT_bin_6_GM000071 or YT_bin_6_GM000803 | -